filtered-Reactions.tbl (DriesClose/Validation-PaRMMoSaHN): glycolysis III (from glucose)
Organism: an organism or community that the file does not name
41 reactions and 15 genes.

1. ATP:D-glucose 6-phosphotransferase, EC 2.7.1.1, 2.7.1.2
   ATP + D-Glucose -> H+ + ADP + D-glucose-6-phosphate  (cytosol)
   Genes: EGBHEG_06615

2. D-glucose-6-phosphate aldose-ketose-isomerase, EC 5.3.1.9
   D-glucose-6-phosphate <-> D-fructose-6-phosphate  (cytosol)
   Genes: EGBHEG_08375 or EGBHEG_23370

3. ATP:D-fructose-6-phosphate 1-phosphotransferase, EC 2.7.1.11
   ATP + D-fructose-6-phosphate -> H+ + ADP + D-fructose-1,6-bisphosphate  (cytosol)
   Genes: EGBHEG_06845 or EGBHEG_18480

4. D-fructose-1,6-bisphosphate D-glyceraldehyde-3-phosphate-lyase (glycerone-phosphate-forming), EC 4.1.2.13, 4.1.2.7
   D-fructose-1,6-bisphosphate <-> Glycerone-phosphate + Glyceraldehyde3-phosphate  (cytosol)
   Genes: EGBHEG_00765

5. D-glyceraldehyde-3-phosphate aldose-ketose-isomerase, EC 5.3.1.1
   Glyceraldehyde3-phosphate <-> Glycerone-phosphate  (cytosol)
   Genes: EGBHEG_07860 or EGBHEG_25940

6. Sedoheptulose 1,7-bisphosphate D-glyceraldehyde-3-phosphate-lyase, EC 4.1.2.13, 4.1.2.7
   Sedoheptulose 1,7-bisphosphate <-> Glycerone-phosphate + D-Erythrose4-phosphate  (cytosol)
   Genes: EGBHEG_00765

7. D-Fructose 1-phosphate D-glyceraldehyde-3-phosphate-lyase, EC 4.1.2.13, 4.1.2.7
   D-fructose-1-phosphate <-> Glycerone-phosphate + D-Glyceraldehyde  (cytosol)
   Genes: EGBHEG_00765

8. beta-D-fructose-1,6-bisphosphate D-glyceraldehyde-3-phosphate-lyase (glycerone-phosphate-forming), EC 4.1.2.13, 4.1.2.7
   1,6-di-O-phosphonato-beta-D-fructofuranose <-> Glycerone-phosphate + Glyceraldehyde3-phosphate  (cytosol)
   Genes: EGBHEG_00765

9. D-Glyceraldehyde-3-phosphate:NAD+ oxidoreductase(phosphorylating), EC 1.2.1.12
   Phosphate + NAD + Glyceraldehyde3-phosphate <-> H+ + NADH + 1,3-Bisphospho-D-glycerate  (cytosol)
   Genes: EGBHEG_25930

10. ATP:3-phospho-D-glycerate 1-phosphotransferase, EC 2.7.2.3
   ATP + 3-Phosphoglycerate <-> ADP + 1,3-Bisphospho-D-glycerate  (cytosol)
   Genes: EGBHEG_25935

11. CTP:D-fructose-6-phosphate 1-phosphotransferase, EC 2.7.1.11
   CTP + D-fructose-6-phosphate -> H+ + CDP + D-fructose-1,6-bisphosphate  (cytosol)
   Genes: EGBHEG_06845 or EGBHEG_18480

12. CTP:pyruvate 2-O-phosphotransferase, EC 2.7.1.40
   H+ + Phosphoenolpyruvate + CDP -> Pyruvate + CTP  (cytosol)
   Genes: EGBHEG_06850 or EGBHEG_25260

13. CTP:Sedoheptulose 7-phosphate 1-phosphotransferase, EC 2.7.1.11
   CTP + Sedoheptulose7-phosphate -> H+ + CDP + Sedoheptulose 1,7-bisphosphate  (cytosol)
   Genes: EGBHEG_06845 or EGBHEG_18480

14. CTP:D-Tagatose 6-phosphate 1-phosphotransferase, EC 2.7.1.11
   CTP + D-Tagatose 6-phosphate -> H+ + CDP + D-Tagatose 1,6-biphosphate  (cytosol)
   Genes: EGBHEG_06845 or EGBHEG_18480

15. CTP:D-fructose-6-phosphate 1-phosphotransferase, EC 2.7.1.11
   CTP + 6-O-phosphonato-beta-D-fructofuranose -> H+ + CDP + 1,6-di-O-phosphonato-beta-D-fructofuranose  (cytosol)
   Genes: EGBHEG_06845 or EGBHEG_18480

16. UTP:D-fructose-6-phosphate 1-phosphotransferase, EC 2.7.1.11
   UTP + D-fructose-6-phosphate -> H+ + UDP + D-fructose-1,6-bisphosphate  (cytosol)
   Genes: EGBHEG_06845 or EGBHEG_18480

17. ITP:D-fructose-6-phosphate 1-phosphotransferase, EC 2.7.1.11
   ITP + D-fructose-6-phosphate -> H+ + IDP + D-fructose-1,6-bisphosphate  (cytosol)
   Genes: EGBHEG_06845 or EGBHEG_18480

18. ITP:pyruvate 2-O-phosphotransferase, EC 2.7.1.40
   H+ + Phosphoenolpyruvate + IDP -> Pyruvate + ITP  (cytosol)
   Genes: EGBHEG_06850 or EGBHEG_25260

19. ITP:Sedoheptulose 7-phosphate 1-phosphotransferase, EC 2.7.1.11
   ITP + Sedoheptulose7-phosphate -> H+ + IDP + Sedoheptulose 1,7-bisphosphate  (cytosol)
   Genes: EGBHEG_06845 or EGBHEG_18480

20. ITP:D-Tagatose 6-phosphate 1-phosphotransferase, EC 2.7.1.11
   ITP + D-Tagatose 6-phosphate -> H+ + IDP + D-Tagatose 1,6-biphosphate  (cytosol)
   Genes: EGBHEG_06845 or EGBHEG_18480

21. ITP:D-fructose-6-phosphate 1-phosphotransferase, EC 2.7.1.11
   ITP + 6-O-phosphonato-beta-D-fructofuranose -> H+ + IDP + 1,6-di-O-phosphonato-beta-D-fructofuranose  (cytosol)
   Genes: EGBHEG_06845 or EGBHEG_18480

22. beta-D-Glucose 6-phosphate ketol-isomerase, EC 5.3.1.9
   beta-D-Glucose 6-phosphate <-> D-fructose-6-phosphate  (cytosol)
   Genes: EGBHEG_08375 or EGBHEG_23370

23. alpha-D-Glucose 6-phosphate ketol-isomerase, EC 5.3.1.9
   D-glucose-6-phosphate <-> beta-D-Glucose 6-phosphate  (cytosol)
   Genes: EGBHEG_08375 or EGBHEG_23370

24. 2-phospho-D-glycerate hydro-lyase (phosphoenolpyruvate-forming), EC 4.2.1.11
   2-Phospho-D-glycerate <-> H2O + Phosphoenolpyruvate  (cytosol)
   Genes: EGBHEG_25955

25. ATP:pyruvate 2-O-phosphotransferase, EC 2.7.1.40
   H+ + ADP + Phosphoenolpyruvate -> Pyruvate + ATP  (cytosol)
   Genes: EGBHEG_06850 or EGBHEG_25260

26. GTP:pyruvate 2-O-phosphotransferase, EC 2.7.1.40
   H+ + Phosphoenolpyruvate + GDP -> Pyruvate + GTP  (cytosol)
   Genes: EGBHEG_06850 or EGBHEG_25260

27. UTP:pyruvate 2-O-phosphotransferase, EC 2.7.1.40
   H+ + UDP + Phosphoenolpyruvate -> Pyruvate + UTP  (cytosol)
   Genes: EGBHEG_06850 or EGBHEG_25260

28. UTP:Sedoheptulose 7-phosphate 1-phosphotransferase, EC 2.7.1.11
   UTP + Sedoheptulose7-phosphate -> H+ + UDP + Sedoheptulose 1,7-bisphosphate  (cytosol)
   Genes: EGBHEG_06845 or EGBHEG_18480

29. UTP:D-Tagatose 6-phosphate 1-phosphotransferase, EC 2.7.1.11
   UTP + D-Tagatose 6-phosphate -> H+ + UDP + D-Tagatose 1,6-biphosphate  (cytosol)
   Genes: EGBHEG_06845 or EGBHEG_18480

30. UTP:D-fructose-6-phosphate 1-phosphotransferase, EC 2.7.1.11
   UTP + 6-O-phosphonato-beta-D-fructofuranose -> H+ + UDP + 1,6-di-O-phosphonato-beta-D-fructofuranose  (cytosol)
   Genes: EGBHEG_06845 or EGBHEG_18480

31. dATP:pyruvate 2-O-phosphotransferase, EC 2.7.1.40
   H+ + Phosphoenolpyruvate + dADP -> Pyruvate + dATP  (cytosol)
   Genes: EGBHEG_06850 or EGBHEG_25260

32. dGTP:pyruvate 2-O-phosphotransferase, EC 2.7.1.40
   H+ + Phosphoenolpyruvate + dGDP -> Pyruvate + dGTP  (cytosol)
   Genes: EGBHEG_06850 or EGBHEG_25260

33. NTP:pyruvate O2-phosphotransferase, EC 2.7.1.40
   H+ + Phosphoenolpyruvate + NDP -> Pyruvate + NTP  (cytosol)
   Genes: EGBHEG_06850 or EGBHEG_25260

34. 2-Phospho-D-glycerate 2,3-phosphomutase, EC 5.4.2.12
   2-Phospho-D-glycerate <-> 3-Phosphoglycerate  (cytosol)
   Genes: EGBHEG_25945

35. ATP:beta-D-glucose 6-phosphotransferase, EC 2.7.1.1, 2.7.1.2
   beta-D-Glucose + ATP -> H+ + ADP + beta-D-Glucose 6-phosphate  (cytosol)
   Genes: EGBHEG_06615

36. ATP:Sedoheptulose 7-phosphate 1-phosphotransferase, EC 2.7.1.11
   ATP + Sedoheptulose7-phosphate -> H+ + ADP + Sedoheptulose 1,7-bisphosphate  (cytosol)
   Genes: EGBHEG_06845 or EGBHEG_18480

37. ATP:D-tagatose-6-phosphate 1-phosphotransferase, EC 2.7.1.11
   ATP + D-Tagatose 6-phosphate -> H+ + ADP + D-Tagatose 1,6-biphosphate  (cytosol)
   Genes: EGBHEG_00460 or EGBHEG_06845 or EGBHEG_18480

38. 3-Phospho-D-erythronate hydro-lyase, EC 4.2.1.11
   3-Phospho-D-erythronate <-> H2O + Phosphoenol-4-deoxy-3-tetrulosonate  (cytosol)
   Genes: EGBHEG_25955

39. ATP:alpha-D-glucose 6-phosphotransferase, EC 2.7.1.1, 2.7.1.2
   ATP + ALPHA-D-GLUCOSE -> H+ + ADP + 6-O-phosphonato-alpha-D-glucopyranose  (cytosol)
   Genes: EGBHEG_06615

40. alpha-D-Glucose 6-phosphate ketol-isomerase, EC 5.3.1.9
   6-O-phosphonato-alpha-D-glucopyranose <-> 6-O-phosphonato-beta-D-fructofuranose  (cytosol)
   Genes: EGBHEG_08375 or EGBHEG_23370

41. ATP:D-fructose-6-phosphate 1-phosphotransferase, EC 2.7.1.11
   ATP + 6-O-phosphonato-beta-D-fructofuranose -> H+ + ADP + 1,6-di-O-phosphonato-beta-D-fructofuranose  (cytosol)
   Genes: EGBHEG_06845 or EGBHEG_18480